Tyrosine, Tryptophan, and Phenylalanine Metabolism in an organism or community that the file does not name
Subsystem of Jol_et_al2012_Yeast_network_EFM_NET_analysis_with_xylose (HaoLuoChalmers/efm), a genome-scale metabolic model of an organism or community that the file does not name. It holds 15 reactions.
The model file names no subsystems; reactions are grouped by the subsystem or pathway that their identifiers have in BiGG, VMH, KEGG or MetaCyc, so a group may be only a fragment of its pathway.

- akg + tyr-L => 34hpp + glu-L in the cytoplasm. Tyrosine transaminase (EC 2.6.1.1, 2.6.1.5, 2.6.1.57), no gene assigned.
- h2o + nadp + pphn <=> 34hpp + co2tot + nadph in the cytoplasm. Prephenate dehydrogenase  NADP (EC 1.3.1.13), no gene assigned.
- h + pphn <=> co2tot + phpyr in the cytoplasm. Prephenate dehydratase (EC 4.2.1.51, 4.2.1.91), no gene assigned.
- 2cpr5p + h <=> 3ig3p + co2tot in the cytoplasm. Indole-3-glycerol-phosphate synthase (EC 4.1.1.48), no gene assigned.
- 3ig3p + ser-L <=> g3p + h2o + trp-L in the cytoplasm. Tryptophan synthase (indoleglycerol phosphate) (EC 4.2.1.20), no gene assigned.
- chor + gln-L <=> anth + glu-L + h + pyr in the cytoplasm. Anthranilate synthase (EC 4.1.3.27), no gene assigned.
- anth + prpp <=> ppi + pran in the cytoplasm. Anthranilate phosphoribosyltransferase (EC 2.4.2.18), no gene assigned.
- pran <=> 2cpr5p in the cytoplasm. Phosphoribosylanthranilate isomerase (irreversible) (EC 5.3.1.24), no gene assigned.
- atp + skm <=> adp + h + skm5p in the cytoplasm. Shikimate kinase (EC 2.7.1.71), no gene assigned.
- akg + phe-L => glu-L + phpyr in the cytoplasm. Phenylalanine transaminase (EC 2.6.1.1, 2.6.1.5, 2.6.1.57), no gene assigned.
- e4p + h2o + pep <=> 2dda7p + pi in the cytoplasm. 3-deoxy-D-arabino-heptulosonate 7-phosphate synthetase (EC 2.5.1.54), no gene assigned.
- 2dda7p <=> 3dhq + pi in the cytoplasm. 3-dehydroquinate synthase (EC 4.2.3.4), no gene assigned.
- 3dhq <=> 3dhsk + h2o in the cytoplasm. 3-dehydroquinate dehydratase, irreversible (EC 4.2.1.10), no gene assigned.
- 3psme <=> chor + pi in the cytoplasm. Chorismate synthase (EC 4.2.3.5), no gene assigned.
- chor <=> pphn in the cytoplasm. Chorismate mutase (EC 5.4.99.5), no gene assigned.